One subsystem of Lactobacillus crispatus strain UMNLC5 (Tjmoutinho/Lactobacillus), a genome-scale metabolic model of Lactobacillus crispatus: 36 reactions and 34 genes.
The model file names no subsystems; reactions are grouped by the subsystem or pathway that their identifiers have in BiGG, VMH, KEGG or MetaCyc, so a group may be only a fragment of its pathway.

1. ATP:CMP phosphotransferase, EC 2.7.4.14, 2.7.4.25
   ATP + CMP + H+ <-> ADP + CDP  (cytosol)
   Genes: 47770__SBML_DOTISBML_DOT__peg_._1040

2. 2'-Deoxycytidine diphosphate:oxidized-thioredoxin 2'-oxidoreductase, EC 1.17.4.1
   CDP + trdrd -> H2O + dCDP + trdox  (cytosol)
   Genes: 47770__SBML_DOTISBML_DOT__peg_._2054 and 47770__SBML_DOTISBML_DOT__peg_._2055

3. ATP:dCMP phosphotransferase, EC 2.7.4.14, 2.7.4.25
   ATP + H+ + dCMP <-> ADP + dCDP  (cytosol)
   Genes: 47770__SBML_DOTISBML_DOT__peg_._1040

4. NADPH:oxidized-thioredoxin oxidoreductase, EC 1.6.4.5, 1.8.1.9
   NADPH + H+ + trdox <-> NADP + trdrd  (cytosol)
   Genes: 47770__SBML_DOTISBML_DOT__peg_._131 or 47770__SBML_DOTISBML_DOT__peg_._1614

5. 2'-Deoxyuridine 5'-triphosphate:oxydized-thioredoxin 2'-oxidoreductase, EC 1.17.4.2
   CTP + trdrd -> H2O + dCTP + trdox  (cytosol)
   Genes: 47770__SBML_DOTISBML_DOT__peg_._636

6. 2'-Deoxyuridine 5'-triphosphate:oxydized-thioredoxin 2'-oxidoreductase, EC 1.17.4.2
   UTP + trdrd -> H2O + dUTP + trdox  (cytosol)
   Genes: 47770__SBML_DOTISBML_DOT__peg_._636

7. dUTP nucleotidohydrolase, EC 3.6.1.19, 3.6.1.23
   H2O + dUTP -> PPi + 2 H+ + dUMP  (cytosol)
   Genes: 47770__SBML_DOTISBML_DOT__peg_._1702 or 47770__SBML_DOTISBML_DOT__peg_._259

8. ATP:deoxyuridine 5'-phosphotransferase, EC 2.7.1.21
   ATP + Deoxyuridine <-> ADP + H+ + dUMP  (cytosol)
   Genes: 47770__SBML_DOTISBML_DOT__peg_._1235

9. ATP:dUMP phosphotransferase, EC 2.7.4.4, 2.7.4.9
   ATP + H+ + dUMP <-> ADP + dUDP  (cytosol)
   Genes: 47770__SBML_DOTISBML_DOT__peg_._1875

10. 5,10-Methylenetetrahydrofolate:dUMP C-methyltransferase, EC 2.1.1.45
   5-10-Methylenetetrahydrofolate + dUMP -> dTMP + Dihydrofolate  (cytosol)
   Genes: 47770__SBML_DOTISBML_DOT__peg_._977

11. ATP:thymidine 5'-phosphotransferase, EC 2.7.1.21
   ATP + Thymidine <-> ADP + H+ + dTMP  (cytosol)
   Genes: 47770__SBML_DOTISBML_DOT__peg_._1235

12. ATP:dTMP phosphotransferase, EC 2.7.4.12, 2.7.4.13, 2.7.4.9
   ATP + H+ + dTMP <-> ADP + dTDP  (cytosol)
   Genes: 47770__SBML_DOTISBML_DOT__peg_._1667

13. 2'-Deoxyuridine 5'-diphosphate:oxidized-thioredoxin 2'-oxidoreductase, EC 1.17.4.1
   UDP + trdrd -> H2O + dUDP + trdox  (cytosol)
   Genes: 47770__SBML_DOTISBML_DOT__peg_._2054 and 47770__SBML_DOTISBML_DOT__peg_._2055

14. dCMP aminohydrolase, EC 3.5.4.12
   H2O + H+ + dCMP -> NH3 + dUMP  (cytosol)
   Genes: 47770__SBML_DOTISBML_DOT__peg_._574

15. Orotidine-5'-phosphate:diphosphate phospho-alpha-D-ribosyl-transferase, EC 2.4.2.10
   PRPP + Orotate -> PPi + H+ + Orotidylic acid  (cytosol)
   Genes: 47770__SBML_DOTISBML_DOT__peg_._1917

16. orotidine-5'-phosphate carboxy-lyase (UMP-forming), EC 4.1.1.23
   H+ + Orotidylic acid -> CO2 + UMP  (cytosol)
   Genes: 47770__SBML_DOTISBML_DOT__peg_._1916

17. GTP:uridine 5'-phosphotransferase, EC 2.7.1.48
   GTP + Uridine <-> GDP + H+ + UMP  (cytosol)
   Genes: 47770__SBML_DOTISBML_DOT__peg_._234

18. ATP:UMP phosphotransferase, EC 2.7.4.14, 2.7.4.22, 2.7.4.4
   ATP + H+ + UMP <-> ADP + UDP  (cytosol)
   Genes: 47770__SBML_DOTISBML_DOT__peg_._1727 or 47770__SBML_DOTISBML_DOT__peg_._1875

19. ATP:uridine 5'-phosphotransferase, EC 2.7.1.48
   ATP + Uridine <-> ADP + H+ + UMP  (cytosol)
   Genes: 47770__SBML_DOTISBML_DOT__peg_._234

20. ITP:uridine 5'-phosphotransferase, EC 2.7.1.48
   ITP + Uridine <-> H+ + IDP + UMP  (cytosol)
   Genes: 47770__SBML_DOTISBML_DOT__peg_._234

21. ITP:cytidine 5'-phosphotransferase, EC 2.7.1.48
   ITP + Cytidine <-> CMP + H+ + IDP  (cytosol)
   Genes: 47770__SBML_DOTISBML_DOT__peg_._1040

22. (S)-Dihydroorotate amidohydrolase, EC 3.5.2.3
   H2O + S-Dihydroorotate <-> H+ + N-Carbamoyl-L-aspartate  (cytosol)
   Genes: 47770__SBML_DOTISBML_DOT__peg_._1912

23. GTP:cytidine 5'-phosphotransferase, EC 2.7.1.-, 2.7.1.48
   GTP + Cytidine <-> GDP + CMP + H+  (cytosol)
   Genes: 47770__SBML_DOTISBML_DOT__peg_._234

24. 2',3'-Cyclic CMP 3'-nucleotidohydrolase, EC 3.1.4.16
   H2O + 2',3'-Cyclic CMP -> H+ + 3'-CMP  (cytosol)
   Genes: 47770__SBML_DOTISBML_DOT__peg_._1027

25. 2',3'-Cyclic UMP 3'-nucleotidohydrolase, EC 3.1.4.16
   H2O + 2',3'-Cyclic UMP -> H+ + 3'-UMP  (cytosol)
   Genes: 47770__SBML_DOTISBML_DOT__peg_._1027

26. UTP:L-glutamine amido-ligase (ADP-forming), EC 6.3.4.2
   H2O + ATP + L-Glutamine + UTP -> ADP + Phosphate + L-Glutamate + CTP + 2 H+  (cytosol)
   Genes: 47770__SBML_DOTISBML_DOT__peg_._556

27. UTP:ammonia ligase(ADP-forming), EC 6.3.4.2
   ATP + NH3 + UTP <-> ADP + Phosphate + CTP + 2 H+  (cytosol)
   Genes: 47770__SBML_DOTISBML_DOT__peg_._556

28. hydrogen-carbonate:L-glutamine amido-ligase (ADP-forming, carbamate-phosphorylating), EC 6.3.5.5
   H2O + 2 ATP + L-Glutamine + H2CO3 -> 2 ADP + Phosphate + L-Glutamate + 2 H+ + Carbamoylphosphate  (cytosol)
   Genes: (47770__SBML_DOTISBML_DOT__peg_._1556 or 47770__SBML_DOTISBML_DOT__peg_._1911) and (47770__SBML_DOTISBML_DOT__peg_._1557 or 47770__SBML_DOTISBML_DOT__peg_._1910)

29. Carbamoyl-phosphate:L-aspartate carbamoyltransferase, EC 2.1.3.2
   L-Aspartate + Carbamoylphosphate -> Phosphate + H+ + N-Carbamoyl-L-aspartate  (cytosol)
   Genes: 47770__SBML_DOTISBML_DOT__peg_._1913

30. ATP:cytidine 5'-phosphotransferase, EC 2.7.1.-, 2.7.1.213, 2.7.1.48
   ATP + Cytidine <-> ADP + CMP + H+  (cytosol)
   Genes: 47770__SBML_DOTISBML_DOT__peg_._234

31. UTP:cytidine 5'-phosphotransferase, EC 2.7.1.48
   UTP + Cytidine <-> UDP + CMP + H+  (cytosol)
   Genes: 47770__SBML_DOTISBML_DOT__peg_._234

32. Deoxycytidine aminohydrolase, EC 3.5.4.14, 3.5.4.5
   H2O + H+ + Deoxycytidine -> NH3 + Deoxyuridine  (cytosol)
   Genes: 47770__SBML_DOTISBML_DOT__peg_._1882

33. Cytidine aminohydrolase, EC 3.5.4.5
   H2O + H+ + Cytidine -> NH3 + Uridine  (cytosol)
   Genes: 47770__SBML_DOTISBML_DOT__peg_._1882

34. Uridine:phosphate alpha-D-ribosyltransferase, EC 2.4.2.2, 2.4.2.3
   Phosphate + Uridine <-> Uracil + Ribose 1-phosphate  (cytosol)
   Genes: 47770__SBML_DOTISBML_DOT__peg_._1483 or 47770__SBML_DOTISBML_DOT__peg_._1484

35. uracil hydro-lyase (adding D-ribose 5-phosphate;pseudouridine-5'-phosphate-forming), EC 3.2.-.-, 4.2.1.70
   Uracil + ribose-5-phosphate -> H2O + Pseudouridine 5'-phosphate  (cytosol)
   Genes: 47770__SBML_DOTISBML_DOT__peg_._1037 and 47770__SBML_DOTISBML_DOT__peg_._1195 and 47770__SBML_DOTISBML_DOT__peg_._1555

36. UMP:diphosphate phospho-alpha-D-ribosyltransferase, EC 2.4.2.9
   Uracil + PRPP -> PPi + H+ + UMP  (cytosol)
   Genes: (47770__SBML_DOTISBML_DOT__peg_._1914 or 47770__SBML_DOTISBML_DOT__peg_._254) and 47770__SBML_DOTISBML_DOT__peg_._1231

Subsystem: Pyrimidine metabolism